Pyruvate metabolism - Methanococcus maripaludis X1
KEGG pathway mmd00620
Organism: Methanococcus maripaludis X1 (Prokaryotes > Archaea > Methanobacteriota > Methanococcus)
Genes are placed on KEGG's reference pathway by orthology. The organism may not use every step.
Class: Metabolism > Carbohydrate metabolism

## Reactions
* Pyruvate <=> Acetyl-CoA. 2 Reduced ferredoxin + Acetyl-CoA + CO2 + 2 H+ <=> 2 Oxidized ferredoxin + Pyruvate + CoA (R01196, EC 1.2.7.1, 1.2.7.11). Catalysed by pyruvate ferredoxin oxidoreductase alpha subunit: GYY_08365; pyruvate ferredoxin oxidoreductase beta subunit: GYY_08360; pyruvate ferredoxin oxidoreductase delta subunit: GYY_08370; pyruvate ferredoxin oxidoreductase gamma subunit: GYY_08375; 2-oxoglutarate/2-oxoacid ferredoxin oxidoreductase subunit alpha: GYY_00015, GYY_01570; 2-oxoglutarate/2-oxoacid ferredoxin oxidoreductase subunit beta: GYY_01565, GYY_07405.
* Enzyme N6-(dihydrolipoyl)lysine <=> Enzyme N6-(lipoyl)lysine. Enzyme N6-(dihydrolipoyl)lysine + NAD+ <=> Enzyme N6-(lipoyl)lysine + NADH + H+ (R07618, EC 1.8.1.4). Catalysed by dihydrolipoyl dehydrogenase: GYY_07485.
* Oxaloacetate <=> (S)-Malate. (S)-Malate + NAD+ <=> Oxaloacetate + NADH + H+ (R00342, EC 1.1.1.37). Catalysed by malate dehydrogenase: GYY_03235.
* Pyruvate <=> Phosphoenolpyruvate. ATP + Pyruvate + H2O <=> AMP + Phosphoenolpyruvate + Orthophosphate (R00199, EC 2.7.9.2). Catalysed by pyruvate, water dikinase: GYY_06290.
* Phosphoenolpyruvate => Pyruvate. ATP + Pyruvate <=> ADP + Phosphoenolpyruvate (R00200, EC 2.7.1.40). Catalysed by pyruvate kinase: GYY_08880.
* Acetate <=> Acetyl-CoA. ATP + Acetate + CoA <=> ADP + Acetyl-CoA + Orthophosphate (R00229, EC 6.2.1.13). Catalysed by acetate---CoA ligase (ADP-forming): GYY_01290.
* Acetate <=> Acetyl adenylate. ATP + Acetate <=> Diphosphate + Acetyl adenylate (R00316, EC 6.2.1.1). Catalysed by acetyl-CoA synthetase: GYY_07205, GYY_00755.
* Acetyl adenylate <=> Acetyl-CoA. Acetyl adenylate + CoA <=> AMP + Acetyl-CoA (R00236, EC 6.2.1.1). Catalysed by acetyl-CoA synthetase: GYY_07205, GYY_00755.
* Acetyl-CoA => Acetoacetyl-CoA. 2 Acetyl-CoA <=> CoA + Acetoacetyl-CoA (R00238, EC 2.3.1.9). Catalysed by acetyl-CoA C-acetyltransferase: GYY_06890.
* Acetyl-CoA => (R)-2-Hydroxybutane-1,2,4-tricarboxylate. Acetyl-CoA + H2O + 2-Oxoglutarate <=> (R)-2-Hydroxybutane-1,2,4-tricarboxylate + CoA (R00271, EC 2.3.3.14). Catalysed by methanogen homocitrate synthase: aksA (GYY_00785).
* Pyruvate => Oxaloacetate. ATP + Pyruvate + HCO3- <=> ADP + Orthophosphate + Oxaloacetate (R00344, EC 6.4.1.1). Catalysed by pyruvate carboxylase subunit A: GYY_01750; pyruvate carboxylase subunit B: GYY_01745.
* Acetyl-CoA => alpha-Isopropylmalate. alpha-Isopropylmalate + CoA <=> Acetyl-CoA + 3-Methyl-2-oxobutanoic acid + H2O (R01213, EC 2.3.3.13). Catalysed by 2-isopropylmalate synthase: GYY_06150.
* Phosphoenolpyruvate => Pyruvate. Nucleoside triphosphate + Pyruvate <=> NDP + Phosphoenolpyruvate (R02320, EC 2.7.1.40). Catalysed by pyruvate kinase: GYY_08880.
* (S)-Malate <=> Fumarate. (S)-Malate <=> Fumarate + H2O (R01082, EC 4.2.1.2). Catalysed by fumarate hydratase subunit alpha: GYY_00660; fumarate hydratase subunit beta: GYY_08585.
* Ethanol <=> Acetaldehyde. Ethanol + NAD+ <=> Acetaldehyde + NADH + H+ (R00754, EC 1.1.1.1). Catalysed by alcohol dehydrogenase: GYY_04620.
* (S)-Lactaldehyde => (S)-Lactate. (S)-Lactaldehyde + NAD+ + H2O <=> (S)-Lactate + NADH + H+ (R01446, EC 1.2.1.22). Catalysed by lactaldehyde dehydrogenase: GYY_08270.

## Compounds on the reference map, across all species
Pyruvate; Acetyl-CoA; Acetate; Oxaloacetate; Succinate; Formate; Thiamin diphosphate; Phosphoenolpyruvate; Malonyl-CoA; Acetaldehyde; Fumarate; (S)-Malate; (S)-Lactate; Acetyl phosphate; (R)-Lactate; Acetoacetyl-CoA; (S)-Lactaldehyde; Ethanol; Methylglyoxal; (R)-Lactaldehyde; (R)-2-Hydroxybutane-1,2,4-tricarboxylate; (R)-2-Ethylmalate; alpha-Isopropylmalate; Acetylenedicarboxylate; (R)-S-Lactoylglutathione; 2-Hydroxyethylenedicarboxylate; 2-(alpha-Hydroxyethyl)thiamine diphosphate; Acetyl adenylate; 2-Propylmalate; Enzyme N6-(lipoyl)lysine; Enzyme N6-(dihydrolipoyl)lysine; [Dihydrolipoyllysine-residue acetyltransferase] S-acetyldihydrolipoyllysine

## Modules complete in this genome
* Pyruvate oxidation, pyruvate => acetyl-CoA (M00307)

## Related pathways
* Glycolysis / Gluconeogenesis; Citrate cycle (TCA cycle); Alanine, aspartate and glutamate metabolism; Glycine, serine and threonine metabolism; Valine, leucine and isoleucine biosynthesis; Lysine biosynthesis; Glyoxylate and dicarboxylate metabolism; Propanoate metabolism; Butanoate metabolism; Nicotinate and nicotinamide metabolism
